biotin-carboxyl carrier protein assembly in an organism or community that the file does not name
Subsystem of Fischerella-sp-NIES-3754 (paromita98/RECONSTRUCTION-OF-GENOME-SCALE-METABOLIC-MODEL), a genome-scale metabolic model of an organism or community that the file does not name. It holds 3 reactions and 3 genes.

1. Acetyl-CoA carbon-dioxide ligase, EC 2.1.3.15
   Acetyl-CoA + carboxybiotin → Malonyl-CoA + BIOT  (cytosol)
   Genes: NZ_AP017305_1_4002499_4003344 and NZ_AP017305_1_695781_696740

2. biotin-carboxyl-carrier-protein:carbon-dioxide ligase (ADP-forming), EC 6.3.4.14
   ATP + H2CO3 + Holo-[carboxylase] → Phosphate + H+ + ADP + Carboxybiotin-carboxyl-carrier protein  (cytosol)
   Genes: NZ_AP017305_1_2276507_2275173

3. Acetyl-CoA:carbon-dioxide ligase (ADP-forming), EC 2.1.3.15
   Acetyl-CoA + Carboxybiotin-carboxyl-carrier protein → Malonyl-CoA + Holo-[carboxylase]  (cytosol)
   Genes: NZ_AP017305_1_4002499_4003344 and NZ_AP017305_1_695781_696740

Genes: NZ_AP017305_1_4002499_4003344, NZ_AP017305_1_695781_696740, NZ_AP017305_1_2276507_2275173